Fatty acid metabolism - Escherichia coli O104:H4 2009EL-2071 (EAEC)
KEGG pathway eso01212
Organism: Escherichia coli O104:H4 2009EL-2071 (EAEC) (Prokaryotes > Bacteria > Enterobacteria > Escherichia)
Derived from the reference map by orthology, which does not show that the pathway is active here.
Class: Pathway map

Fatty acid biosynthesis, elongation (module M00083, complete in this genome):
Step 1: Acetyl-[acyl-carrier protein] + Malonyl-[acyl-carrier protein] => Acetoacetyl-[acp]. Acetyl-[acyl-carrier protein] + Malonyl-[acyl-carrier protein] <=> Acetoacetyl-[acp] + CO2 + Acyl-carrier protein (R04355, EC 2.3.1.179, 2.3.1.41). Catalysed by 3-oxoacyl-[acyl-carrier-protein] synthase I: O3O_17755; 3-oxoacyl-[acyl-carrier-protein] synthase II: O3O_10215.
Step 2: Acetoacetyl-[acp] => (3R)-3-Hydroxybutanoyl-[acyl-carrier protein]. (3R)-3-Hydroxybutanoyl-[acyl-carrier protein] + NADP+ <=> Acetoacetyl-[acp] + NADPH + H+ (R04533, EC 1.1.1.100). Catalysed by 3-oxoacyl-[acyl-carrier protein] reductase: fabG (O3O_10205).
Step 3: (3R)-3-Hydroxybutanoyl-[acyl-carrier protein] => But-2-enoyl-[acyl-carrier protein]. (3R)-3-Hydroxybutanoyl-[acyl-carrier protein] <=> But-2-enoyl-[acyl-carrier protein] + H2O (R04428, EC 4.2.1.59). Catalysed by 3-hydroxyacyl-[acyl-carrier protein] dehydratase / trans-2-decenoyl-[acyl-carrier protein] isomerase: O3O_08725; 3-hydroxyacyl-[acyl-carrier-protein] dehydratase: fabZ (O3O_04710).
Step 4: But-2-enoyl-[acyl-carrier protein] => Butyryl-[acp]. Butyryl-[acp] + NAD+ <=> But-2-enoyl-[acyl-carrier protein] + NADH + H+ (R04429, EC 1.3.1.9). Catalysed by enoyl-[acyl-carrier protein] reductase I: O3O_11740. Alternatively: Butyryl-[acp] + NADP+ <=> But-2-enoyl-[acyl-carrier protein] + NADPH + H+ (R04430, EC 1.3.1.10). Catalysed by enoyl-[acyl-carrier protein] reductase I: O3O_11740.
Step 5: Butyryl-[acp] + Malonyl-[acyl-carrier protein] => 3-Oxohexanoyl-[acp]. Butyryl-[acp] + Malonyl-[acyl-carrier protein] <=> 3-Oxohexanoyl-[acp] + CO2 + Acyl-carrier protein (R04952, EC 2.3.1.179, 2.3.1.41). Catalysed by 3-oxoacyl-[acyl-carrier-protein] synthase I: O3O_17755; 3-oxoacyl-[acyl-carrier-protein] synthase II: O3O_10215.
Step 6: 3-Oxohexanoyl-[acp] => (3R)-3-Hydroxyhexanoyl-[acyl-carrier protein]. (3R)-3-Hydroxyhexanoyl-[acyl-carrier protein] + NADP+ <=> 3-Oxohexanoyl-[acp] + NADPH + H+ (R04953, EC 1.1.1.100). Catalysed by 3-oxoacyl-[acyl-carrier protein] reductase: fabG.
Step 7: (3R)-3-Hydroxyhexanoyl-[acyl-carrier protein] => trans-Hex-2-enoyl-[acp]. (3R)-3-Hydroxyhexanoyl-[acyl-carrier protein] <=> trans-Hex-2-enoyl-[acp] + H2O (R04954, EC 4.2.1.59). Catalysed by 3-hydroxyacyl-[acyl-carrier protein] dehydratase / trans-2-decenoyl-[acyl-carrier protein] isomerase: O3O_08725; 3-hydroxyacyl-[acyl-carrier-protein] dehydratase: fabZ.
Step 8: trans-Hex-2-enoyl-[acp] => Hexanoyl-[acp]. Hexanoyl-[acp] + NAD+ <=> trans-Hex-2-enoyl-[acp] + NADH + H+ (R04955, EC 1.3.1.9). Catalysed by enoyl-[acyl-carrier protein] reductase I: O3O_11740. Alternatively: Hexanoyl-[acp] + NADP+ <=> trans-Hex-2-enoyl-[acp] + NADPH + H+ (R04956, EC 1.3.1.10). Catalysed by enoyl-[acyl-carrier protein] reductase I: O3O_11740.
Step 9: Hexanoyl-[acp] + Malonyl-[acyl-carrier protein] => 3-Oxooctanoyl-[acp]. Hexanoyl-[acp] + Malonyl-[acyl-carrier protein] <=> 3-Oxooctanoyl-[acp] + CO2 + Acyl-carrier protein (R04957, EC 2.3.1.179, 2.3.1.41). Catalysed by 3-oxoacyl-[acyl-carrier-protein] synthase I: O3O_17755; 3-oxoacyl-[acyl-carrier-protein] synthase II: O3O_10215.
Step 10: 3-Oxooctanoyl-[acp] => (3R)-3-Hydroxyoctanoyl-[acyl-carrier protein]. (3R)-3-Hydroxyoctanoyl-[acyl-carrier protein] + NADP+ <=> 3-Oxooctanoyl-[acp] + NADPH + H+ (R04536, EC 1.1.1.100). Catalysed by 3-oxoacyl-[acyl-carrier protein] reductase: fabG.
Step 11: (3R)-3-Hydroxyoctanoyl-[acyl-carrier protein] => trans-Oct-2-enoyl-[acp]. (3R)-3-Hydroxyoctanoyl-[acyl-carrier protein] <=> trans-Oct-2-enoyl-[acp] + H2O (R04537, EC 4.2.1.59). Catalysed by 3-hydroxyacyl-[acyl-carrier protein] dehydratase / trans-2-decenoyl-[acyl-carrier protein] isomerase: O3O_08725; 3-hydroxyacyl-[acyl-carrier-protein] dehydratase: fabZ.
Step 12: trans-Oct-2-enoyl-[acp] => Octanoyl-[acp]. Octanoyl-[acp] + NAD+ <=> trans-Oct-2-enoyl-[acp] + NADH + H+ (R04958, EC 1.3.1.9). Catalysed by enoyl-[acyl-carrier protein] reductase I: O3O_11740. Alternatively: Octanoyl-[acp] + NADP+ <=> trans-Oct-2-enoyl-[acp] + NADPH + H+ (R04959, EC 1.3.1.10). Catalysed by enoyl-[acyl-carrier protein] reductase I: O3O_11740.
Step 13: Octanoyl-[acp] + Malonyl-[acyl-carrier protein] => 3-Oxodecanoyl-[acp]. Octanoyl-[acp] + Malonyl-[acyl-carrier protein] <=> 3-Oxodecanoyl-[acp] + CO2 + Acyl-carrier protein (R04960, EC 2.3.1.179, 2.3.1.41). Catalysed by 3-oxoacyl-[acyl-carrier-protein] synthase I: O3O_17755; 3-oxoacyl-[acyl-carrier-protein] synthase II: O3O_10215.
Step 14: 3-Oxodecanoyl-[acp] => (3R)-3-Hydroxydecanoyl-[acyl-carrier protein]. (3R)-3-Hydroxydecanoyl-[acyl-carrier protein] + NADP+ <=> 3-Oxodecanoyl-[acp] + NADPH (R04534, EC 1.1.1.100). Catalysed by 3-oxoacyl-[acyl-carrier protein] reductase: fabG.
Step 15: (3R)-3-Hydroxydecanoyl-[acyl-carrier protein] => trans-Dec-2-enoyl-[acp]. (3R)-3-Hydroxydecanoyl-[acyl-carrier protein] <=> trans-Dec-2-enoyl-[acp] + H2O (R04535, EC 4.2.1.59). Catalysed by 3-hydroxyacyl-[acyl-carrier protein] dehydratase / trans-2-decenoyl-[acyl-carrier protein] isomerase: O3O_08725; 3-hydroxyacyl-[acyl-carrier-protein] dehydratase: fabZ.
Step 16: trans-Dec-2-enoyl-[acp] => Decanoyl-[acp]. Decanoyl-[acp] + NAD+ <=> trans-Dec-2-enoyl-[acp] + NADH + H+ (R04961, EC 1.3.1.9). Catalysed by enoyl-[acyl-carrier protein] reductase I: O3O_11740. Alternatively: Decanoyl-[acp] + NADP+ <=> trans-Dec-2-enoyl-[acp] + NADPH + H+ (R04962, EC 1.3.1.10). Catalysed by enoyl-[acyl-carrier protein] reductase I: O3O_11740.
Step 17: Decanoyl-[acp] + Malonyl-[acyl-carrier protein] => 3-Oxododecanoyl-[acp]. Decanoyl-[acp] + Malonyl-[acyl-carrier protein] <=> 3-Oxododecanoyl-[acp] + CO2 + Acyl-carrier protein (R04963, EC 2.3.1.179, 2.3.1.41). Catalysed by 3-oxoacyl-[acyl-carrier-protein] synthase I: O3O_17755; 3-oxoacyl-[acyl-carrier-protein] synthase II: O3O_10215.
Step 18: 3-Oxododecanoyl-[acp] => (3R)-3-Hydroxydodecanoyl-[acyl-carrier protein]. (3R)-3-Hydroxydodecanoyl-[acyl-carrier protein] + NADP+ <=> 3-Oxododecanoyl-[acp] + NADPH + H+ (R04964, EC 1.1.1.100). Catalysed by 3-oxoacyl-[acyl-carrier protein] reductase: fabG.
Step 19: (3R)-3-Hydroxydodecanoyl-[acyl-carrier protein] => trans-Dodec-2-enoyl-[acp]. (3R)-3-Hydroxydodecanoyl-[acyl-carrier protein] <=> trans-Dodec-2-enoyl-[acp] + H2O (R04965, EC 4.2.1.59). Catalysed by 3-hydroxyacyl-[acyl-carrier protein] dehydratase / trans-2-decenoyl-[acyl-carrier protein] isomerase: O3O_08725; 3-hydroxyacyl-[acyl-carrier-protein] dehydratase: fabZ.
Step 20: trans-Dodec-2-enoyl-[acp] => Dodecanoyl-[acyl-carrier protein]. Dodecanoyl-[acyl-carrier protein] + NAD+ <=> trans-Dodec-2-enoyl-[acp] + NADH + H+ (R04724, EC 1.3.1.9). Catalysed by enoyl-[acyl-carrier protein] reductase I: O3O_11740. Alternatively: Dodecanoyl-[acyl-carrier protein] + NADP+ <=> trans-Dodec-2-enoyl-[acp] + NADPH + H+ (R04725, EC 1.3.1.10). Catalysed by enoyl-[acyl-carrier protein] reductase I: O3O_11740.
Step 21: Dodecanoyl-[acyl-carrier protein] + Malonyl-[acyl-carrier protein] => 3-Oxotetradecanoyl-[acp]. Dodecanoyl-[acyl-carrier protein] + Malonyl-[acyl-carrier protein] <=> 3-Oxotetradecanoyl-[acp] + CO2 + Acyl-carrier protein (R04726, EC 2.3.1.179, 2.3.1.41). Catalysed by 3-oxoacyl-[acyl-carrier-protein] synthase I: O3O_17755; 3-oxoacyl-[acyl-carrier-protein] synthase II: O3O_10215.
Step 22: 3-Oxotetradecanoyl-[acp] => (3R)-3-Hydroxytetradecanoyl-[acyl-carrier protein]. (3R)-3-Hydroxytetradecanoyl-[acyl-carrier protein] + NADP+ <=> 3-Oxotetradecanoyl-[acp] + NADPH + H+ (R04566, EC 1.1.1.100). Catalysed by 3-oxoacyl-[acyl-carrier protein] reductase: fabG.
Step 23: (3R)-3-Hydroxytetradecanoyl-[acyl-carrier protein] => trans-Tetradec-2-enoyl-[acp]. (3R)-3-Hydroxytetradecanoyl-[acyl-carrier protein] <=> trans-Tetradec-2-enoyl-[acp] + H2O (R04568, EC 4.2.1.59). Catalysed by 3-hydroxyacyl-[acyl-carrier protein] dehydratase / trans-2-decenoyl-[acyl-carrier protein] isomerase: O3O_08725; 3-hydroxyacyl-[acyl-carrier-protein] dehydratase: fabZ.
Step 24: trans-Tetradec-2-enoyl-[acp] => Tetradecanoyl-[acp]. Tetradecanoyl-[acp] + NAD+ <=> trans-Tetradec-2-enoyl-[acp] + NADH + H+ (R04966, EC 1.3.1.9). Catalysed by enoyl-[acyl-carrier protein] reductase I: O3O_11740. Alternatively: Tetradecanoyl-[acp] + NADP+ <=> trans-Tetradec-2-enoyl-[acp] + NADPH + H+ (R04967, EC 1.3.1.10). Catalysed by enoyl-[acyl-carrier protein] reductase I: O3O_11740.
Step 25: Tetradecanoyl-[acp] + Malonyl-[acyl-carrier protein] => 3-Oxohexadecanoyl-[acp]. Tetradecanoyl-[acp] + Malonyl-[acyl-carrier protein] <=> 3-Oxohexadecanoyl-[acp] + CO2 + Acyl-carrier protein (R04968, EC 2.3.1.179, 2.3.1.41). Catalysed by 3-oxoacyl-[acyl-carrier-protein] synthase I: O3O_17755; 3-oxoacyl-[acyl-carrier-protein] synthase II: O3O_10215.
Step 26: 3-Oxohexadecanoyl-[acp] => (3R)-3-Hydroxypalmitoyl-[acyl-carrier protein]. (3R)-3-Hydroxypalmitoyl-[acyl-carrier protein] + NADP+ <=> 3-Oxohexadecanoyl-[acp] + NADPH + H+ (R04543, EC 1.1.1.100). Catalysed by 3-oxoacyl-[acyl-carrier protein] reductase: fabG.
Step 27: (3R)-3-Hydroxypalmitoyl-[acyl-carrier protein] => trans-Hexadec-2-enoyl-[acp]. (3R)-3-Hydroxypalmitoyl-[acyl-carrier protein] <=> trans-Hexadec-2-enoyl-[acp] + H2O (R04544, EC 4.2.1.59). Catalysed by 3-hydroxyacyl-[acyl-carrier protein] dehydratase / trans-2-decenoyl-[acyl-carrier protein] isomerase: O3O_08725; 3-hydroxyacyl-[acyl-carrier-protein] dehydratase: fabZ.
Step 28: trans-Hexadec-2-enoyl-[acp] => Hexadecanoyl-[acp]. Hexadecanoyl-[acp] + NAD+ <=> trans-Hexadec-2-enoyl-[acp] + NADH + H+ (R04969, EC 1.3.1.9). Catalysed by enoyl-[acyl-carrier protein] reductase I: O3O_11740. Alternatively: Hexadecanoyl-[acp] + NADP+ <=> trans-Hexadec-2-enoyl-[acp] + NADPH + H+ (R04970, EC 1.3.1.10). Catalysed by enoyl-[acyl-carrier protein] reductase I: O3O_11740.

beta-Oxidation (module M00087, complete in this genome):
Step 1: Palmitoyl-CoA => trans-Hexadec-2-enoyl-CoA. Palmitoyl-CoA + FAD <=> trans-Hexadec-2-enoyl-CoA + FADH2 (R01279, EC 1.3.99.-). Catalysed by acyl-CoA dehydrogenase: fadE (O3O_05025).
Step 2: trans-Hexadec-2-enoyl-CoA <=> (S)-3-Hydroxyhexadecanoyl-CoA. (S)-3-Hydroxyhexadecanoyl-CoA <=> trans-Hexadec-2-enoyl-CoA + H2O (R04738, EC 4.2.1.17). Catalysed by enoyl-CoA hydratase: O3O_12125; 3-hydroxyacyl-CoA dehydrogenase / enoyl-CoA hydratase / 3-hydroxybutyryl-CoA epimerase: fadJ (O3O_17845); 3-hydroxyacyl-CoA dehydrogenase / enoyl-CoA hydratase / 3-hydroxybutyryl-CoA epimerase / enoyl-CoA isomerase: fadB (O3O_00700).
Step 3: (S)-3-Hydroxyhexadecanoyl-CoA <=> 3-Oxopalmitoyl-CoA. (S)-3-Hydroxyhexadecanoyl-CoA + NAD+ <=> 3-Oxopalmitoyl-CoA + NADH + H+ (R04737, EC 1.1.1.35). Catalysed by 3-hydroxyacyl-CoA dehydrogenase / enoyl-CoA hydratase / 3-hydroxybutyryl-CoA epimerase: fadJ; 3-hydroxyacyl-CoA dehydrogenase / enoyl-CoA hydratase / 3-hydroxybutyryl-CoA epimerase / enoyl-CoA isomerase: fadB.
Step 4: 3-Oxopalmitoyl-CoA <=> Tetradecanoyl-CoA + Acetyl-CoA. Tetradecanoyl-CoA + Acetyl-CoA <=> CoA + 3-Oxopalmitoyl-CoA (R03991, EC 2.3.1.16). Catalysed by acetyl-CoA acyltransferase: fadA (O3O_00695), fadI (O3O_17850).
Step 5: Tetradecanoyl-CoA => trans-Tetradec-2-enoyl-CoA. Tetradecanoyl-CoA + FAD <=> trans-Tetradec-2-enoyl-CoA + FADH2 (R03990, EC 1.3.99.-). Catalysed by acyl-CoA dehydrogenase: fadE.
Step 6: trans-Tetradec-2-enoyl-CoA <=> (S)-3-Hydroxytetradecanoyl-CoA. (S)-3-Hydroxytetradecanoyl-CoA <=> trans-Tetradec-2-enoyl-CoA + H2O (R04740, EC 4.2.1.17). Catalysed by enoyl-CoA hydratase: O3O_12125; 3-hydroxyacyl-CoA dehydrogenase / enoyl-CoA hydratase / 3-hydroxybutyryl-CoA epimerase: fadJ; 3-hydroxyacyl-CoA dehydrogenase / enoyl-CoA hydratase / 3-hydroxybutyryl-CoA epimerase / enoyl-CoA isomerase: fadB.
Step 7: (S)-3-Hydroxytetradecanoyl-CoA <=> 3-Oxotetradecanoyl-CoA. (S)-3-Hydroxytetradecanoyl-CoA + NAD+ <=> 3-Oxotetradecanoyl-CoA + NADH (R04739, EC 1.1.1.35). Catalysed by 3-hydroxyacyl-CoA dehydrogenase / enoyl-CoA hydratase / 3-hydroxybutyryl-CoA epimerase: fadJ; 3-hydroxyacyl-CoA dehydrogenase / enoyl-CoA hydratase / 3-hydroxybutyryl-CoA epimerase / enoyl-CoA isomerase: fadB.
Step 8: 3-Oxotetradecanoyl-CoA <=> Lauroyl-CoA + Acetyl-CoA. Lauroyl-CoA + Acetyl-CoA <=> CoA + 3-Oxotetradecanoyl-CoA (R03858, EC 2.3.1.16). Catalysed by acetyl-CoA acyltransferase: fadA, fadI.
Step 9: Lauroyl-CoA => 2-trans-Dodecenoyl-CoA. Lauroyl-CoA + FAD <=> 2-trans-Dodecenoyl-CoA + FADH2 (R03857, EC 1.3.99.-). Catalysed by acyl-CoA dehydrogenase: fadE.
Step 10: 2-trans-Dodecenoyl-CoA <=> (S)-3-Hydroxydodecanoyl-CoA. (S)-3-Hydroxydodecanoyl-CoA <=> 2-trans-Dodecenoyl-CoA + H2O (R04170, EC 4.2.1.17). Catalysed by enoyl-CoA hydratase: O3O_12125; 3-hydroxyacyl-CoA dehydrogenase / enoyl-CoA hydratase / 3-hydroxybutyryl-CoA epimerase: fadJ; 3-hydroxyacyl-CoA dehydrogenase / enoyl-CoA hydratase / 3-hydroxybutyryl-CoA epimerase / enoyl-CoA isomerase: fadB.
Step 11: (S)-3-Hydroxydodecanoyl-CoA <=> 3-Oxododecanoyl-CoA. (S)-3-Hydroxydodecanoyl-CoA + NAD+ <=> 3-Oxododecanoyl-CoA + NADH + H+ (R04741, EC 1.1.1.35). Catalysed by 3-hydroxyacyl-CoA dehydrogenase / enoyl-CoA hydratase / 3-hydroxybutyryl-CoA epimerase: fadJ; 3-hydroxyacyl-CoA dehydrogenase / enoyl-CoA hydratase / 3-hydroxybutyryl-CoA epimerase / enoyl-CoA isomerase: fadB.
Step 12: 3-Oxododecanoyl-CoA <=> Decanoyl-CoA + Acetyl-CoA. Decanoyl-CoA + Acetyl-CoA <=> CoA + 3-Oxododecanoyl-CoA (R04742, EC 2.3.1.16). Catalysed by acetyl-CoA acyltransferase: fadA, fadI.
Step 13: Decanoyl-CoA => trans-Dec-2-enoyl-CoA. Decanoyl-CoA + FAD <=> trans-Dec-2-enoyl-CoA + FADH2 (R04754, EC 1.3.99.-). Catalysed by acyl-CoA dehydrogenase: fadE.
Step 14: trans-Dec-2-enoyl-CoA <=> (S)-Hydroxydecanoyl-CoA. (S)-Hydroxydecanoyl-CoA <=> trans-Dec-2-enoyl-CoA + H2O (R04744, EC 4.2.1.17). Catalysed by enoyl-CoA hydratase: O3O_12125; 3-hydroxyacyl-CoA dehydrogenase / enoyl-CoA hydratase / 3-hydroxybutyryl-CoA epimerase: fadJ; 3-hydroxyacyl-CoA dehydrogenase / enoyl-CoA hydratase / 3-hydroxybutyryl-CoA epimerase / enoyl-CoA isomerase: fadB.
Step 15: (S)-Hydroxydecanoyl-CoA <=> 3-Oxodecanoyl-CoA. Reaction R04743. No gene is listed for this step.
Step 16: 3-Oxodecanoyl-CoA <=> Octanoyl-CoA + Acetyl-CoA. Octanoyl-CoA + Acetyl-CoA <=> CoA + 3-Oxodecanoyl-CoA (R03778, EC 2.3.1.16). Catalysed by acetyl-CoA acyltransferase: fadA, fadI.
Step 17: Octanoyl-CoA => trans-Oct-2-enoyl-CoA. Octanoyl-CoA + FAD <=> trans-Oct-2-enoyl-CoA + FADH2 (R03777, EC 1.3.99.-). Catalysed by acyl-CoA dehydrogenase: fadE.
Step 18: trans-Oct-2-enoyl-CoA <=> (S)-3-Hydroxyoctanoyl-CoA. (S)-3-Hydroxyoctanoyl-CoA <=> trans-Oct-2-enoyl-CoA + H2O (R04746, EC 4.2.1.17). Catalysed by enoyl-CoA hydratase: O3O_12125; 3-hydroxyacyl-CoA dehydrogenase / enoyl-CoA hydratase / 3-hydroxybutyryl-CoA epimerase: fadJ; 3-hydroxyacyl-CoA dehydrogenase / enoyl-CoA hydratase / 3-hydroxybutyryl-CoA epimerase / enoyl-CoA isomerase: fadB.
Step 19: (S)-3-Hydroxyoctanoyl-CoA <=> 3-Oxooctanoyl-CoA. (S)-3-Hydroxyoctanoyl-CoA + NAD+ <=> 3-Oxooctanoyl-CoA + NADH + H+ (R04745, EC 1.1.1.35). Catalysed by 3-hydroxyacyl-CoA dehydrogenase / enoyl-CoA hydratase / 3-hydroxybutyryl-CoA epimerase: fadJ; 3-hydroxyacyl-CoA dehydrogenase / enoyl-CoA hydratase / 3-hydroxybutyryl-CoA epimerase / enoyl-CoA isomerase: fadB.
Step 20: 3-Oxooctanoyl-CoA <=> Hexanoyl-CoA + Acetyl-CoA. Hexanoyl-CoA + Acetyl-CoA <=> CoA + 3-Oxooctanoyl-CoA (R04747, EC 2.3.1.16). Catalysed by acetyl-CoA acyltransferase: fadA, fadI.
Step 21: Hexanoyl-CoA => trans-Hex-2-enoyl-CoA. Hexanoyl-CoA + FAD <=> trans-Hex-2-enoyl-CoA + FADH2 (R04751, EC 1.3.99.-). Catalysed by acyl-CoA dehydrogenase: fadE.
Step 22: trans-Hex-2-enoyl-CoA <=> (S)-Hydroxyhexanoyl-CoA. (S)-Hydroxyhexanoyl-CoA <=> trans-Hex-2-enoyl-CoA + H2O (R04749, EC 4.2.1.17). Catalysed by enoyl-CoA hydratase: O3O_12125; 3-hydroxyacyl-CoA dehydrogenase / enoyl-CoA hydratase / 3-hydroxybutyryl-CoA epimerase: fadJ; 3-hydroxyacyl-CoA dehydrogenase / enoyl-CoA hydratase / 3-hydroxybutyryl-CoA epimerase / enoyl-CoA isomerase: fadB.
Step 23: (S)-Hydroxyhexanoyl-CoA <=> 3-Oxohexanoyl-CoA. (S)-Hydroxyhexanoyl-CoA + NAD+ <=> 3-Oxohexanoyl-CoA + NADH + H+ (R04748, EC 1.1.1.35). Catalysed by 3-hydroxyacyl-CoA dehydrogenase / enoyl-CoA hydratase / 3-hydroxybutyryl-CoA epimerase: fadJ; 3-hydroxyacyl-CoA dehydrogenase / enoyl-CoA hydratase / 3-hydroxybutyryl-CoA epimerase / enoyl-CoA isomerase: fadB.
Step 24: 3-Oxohexanoyl-CoA <=> Butanoyl-CoA + Acetyl-CoA. Acetyl-CoA + Butanoyl-CoA <=> CoA + 3-Oxohexanoyl-CoA (R01177, EC 2.3.1.16, 2.3.1.9). Catalysed by acetyl-CoA C-acetyltransferase: O3O_20360; acetyl-CoA acyltransferase: fadA, fadI.
Step 25: Butanoyl-CoA <=> Crotonoyl-CoA. Butanoyl-CoA + FAD <=> FADH2 + Crotonoyl-CoA (R01175, EC 1.3.99.-). Catalysed by acyl-CoA dehydrogenase: fadE.
Step 26: Crotonoyl-CoA <=> (S)-3-Hydroxybutanoyl-CoA. (S)-3-Hydroxybutanoyl-CoA <=> Crotonoyl-CoA + H2O (R03026, EC 4.2.1.17). Catalysed by enoyl-CoA hydratase: O3O_12125; 3-hydroxyacyl-CoA dehydrogenase / enoyl-CoA hydratase / 3-hydroxybutyryl-CoA epimerase: fadJ; 3-hydroxyacyl-CoA dehydrogenase / enoyl-CoA hydratase / 3-hydroxybutyryl-CoA epimerase / enoyl-CoA isomerase: fadB.
Step 27: (S)-3-Hydroxybutanoyl-CoA <=> Acetoacetyl-CoA. (S)-3-Hydroxybutanoyl-CoA + NAD+ <=> Acetoacetyl-CoA + NADH + H+ (R01975, EC 1.1.1.35). Catalysed by 3-hydroxyacyl-CoA dehydrogenase / enoyl-CoA hydratase / 3-hydroxybutyryl-CoA epimerase: fadJ; 3-hydroxyacyl-CoA dehydrogenase / enoyl-CoA hydratase / 3-hydroxybutyryl-CoA epimerase / enoyl-CoA isomerase: fadB.
Step 28: Acetoacetyl-CoA <=> Acetyl-CoA. 2 Acetyl-CoA <=> CoA + Acetoacetyl-CoA (R00238, EC 2.3.1.16, 2.3.1.9). Catalysed by acetyl-CoA C-acetyltransferase: O3O_20360; acetyl-CoA acyltransferase: fadA, fadI.

Fatty acid biosynthesis, initiation (module M00082, complete in this genome):
Step 1: Acetyl-CoA => Malonyl-CoA. ATP + Acetyl-CoA + HCO3- <=> ADP + Orthophosphate + Malonyl-CoA (R00742, EC 6.4.1.2). Catalysed by acetyl-CoA carboxylase, biotin carboxylase subunit: O3O_22960; acetyl-CoA carboxylase carboxyl transferase subunit alpha: O3O_04735; acetyl-CoA carboxylase carboxyl transferase subunit beta: O3O_17720; acetyl-CoA carboxylase biotin carboxyl carrier protein: O3O_22955.
Step 2: Malonyl-CoA => Malonyl-[acyl-carrier protein]. Malonyl-CoA + Acyl-carrier protein <=> CoA + Malonyl-[acyl-carrier protein] (R01626, EC 2.3.1.39). Catalysed by [acyl-carrier-protein] S-malonyltransferase: O3O_09450, O3O_10200.
Step 3: From the substrate of step 1: Acetyl-CoA => Acetyl-[acyl-carrier protein]. Reaction R01624. No gene is listed for this step.
Step 4: Acetyl-[acyl-carrier protein] + Malonyl-[acyl-carrier protein] => Acetoacetyl-[acp]. Reaction R04355 (O3O_17755, O3O_10215), as in step 1 of module M00083.
- Alternative to steps 3-4: Acetyl-CoA + Malonyl-[acyl-carrier protein] => Acetoacetyl-[acp]. Acetyl-CoA + Malonyl-[acyl-carrier protein] <=> Acetoacetyl-[acp] + CoA + CO2 (R10707, EC 2.3.1.180). Catalysed by 3-oxoacyl-[acyl-carrier-protein] synthase III: O3O_10195.

Further reactions:
- Hexadecanoic acid => Palmitoyl-CoA. ATP + Hexadecanoic acid + CoA <=> AMP + Palmitoyl-CoA + Diphosphate (R01280, EC 6.2.1.3). Catalysed by long-chain-fatty-acid---CoA ligase: O3O_14700.
- Hexadecanoyl-[acp] => 3-Oxostearoyl-[acp]. Hexadecanoyl-[acp] + Malonyl-[acyl-carrier protein] <=> 3-Oxostearoyl-[acp] + Acyl-carrier protein + CO2 (R07762, EC 2.3.1.179, 2.3.1.41). Catalysed by 3-oxoacyl-[acyl-carrier-protein] synthase I: O3O_17755; 3-oxoacyl-[acyl-carrier-protein] synthase II: O3O_10215.
- 3-Oxostearoyl-[acp] => (3R)-3-Hydroxyoctadecanoyl-[acyl-carrier protein]. 3-Oxostearoyl-[acp] + NADPH + H+ <=> (3R)-3-Hydroxyoctadecanoyl-[acyl-carrier protein] + NADP+ (R07763, EC 1.1.1.100). Catalysed by 3-oxoacyl-[acyl-carrier protein] reductase: fabG.
- (3R)-3-Hydroxyoctadecanoyl-[acyl-carrier protein] => (2E)-Octadecenoyl-[acp]. (3R)-3-Hydroxyoctadecanoyl-[acyl-carrier protein] <=> (2E)-Octadecenoyl-[acp] + H2O (R07764, EC 2.3.1.-, 4.2.1.-). Catalysed by 3-hydroxyacyl-[acyl-carrier-protein] dehydratase: fabZ.
- (2E)-Octadecenoyl-[acp] => Octadecanoyl-[acyl-carrier protein]. (2E)-Octadecenoyl-[acp] + NADH + H+ <=> Octadecanoyl-[acyl-carrier protein] + NAD+ (R07765, EC 1.3.1.9). Catalysed by enoyl-[acyl-carrier protein] reductase I: O3O_11740.

Modules complete in this genome:
- beta-Oxidation, acyl-CoA synthesis (M00086)
- Fatty acid biosynthesis, initiation (M00082)
- Fatty acid biosynthesis, elongation (M00083)
- beta-Oxidation (M00087)
